One subsystem of 2_gapfilling_blastp (AuReMe/MeneVal), a genome-scale metabolic model of an organism or community that the file does not name: 5 reactions and 17 genes.

- ATP + acetate <=> ADP + acetyl phosphate in the cytosol. Acetate kinase, encoded by (c4530) or (c2838).
- H+ + H2O + guanine => ammonium + xanthine in the cytosol. Guanine deaminase, encoded by c3461.
- a 5,10-methenyltetrahydrofolate + H2O <=> an N10-formyltetrahydrofolate + H+ in the cytosol. 5,10-Methenyltetrahydrofolate 5-hydrolase(decyclizing), encoded by c0645.
- an N10-formyltetrahydrofolate + H2O => a tetrahydrofolate + formate + H+ in the cytosol. Formyltetrahydrofolate deformylase, encoded by c1696.
- formate + NAD+ <=> CO2 + NADH in the cytosol. Formate:NAD+ oxidoreductase, encoded by (c5623) or (c5625) or (c5624) or (c1115) or (c4394) or (c1906) or (c4843) or (c1930) or (c1042) or (c4847) or (c1907) or (c4842).

Genes: c5623, c5625, c5624, c1115, c4394, c1906, c4843, c1930, c1042, c4847, c1907, c4842, c4530, c2838, c1696, c3461, c0645

Subsystem: purine nucleobases degradation I (anaerobic)